One subsystem of 2702.93 (emmamglass/Gardnerella_Pangenome), a genome-scale metabolic model of Gardnerella vaginalis: 7 reactions and 16 genes.
The model file names no subsystems; reactions are grouped by the subsystem or pathway that their identifiers have in BiGG, VMH, KEGG or MetaCyc, so a group may be only a fragment of its pathway.
Identifiers like fer:FNB15_04195 are KEGG genes, often of other species, which seem to stand in for this genome's matching genes.

1. ATP:selenate adenylyltransferase, EC 2.7.7.4
   Selenate + ATP ⇌ PPi + Adenylylselenate  (cytosol)
   Genes: fer:FNB15_04195 or cdq:BOQ54_18705 or aol:S58_11700 or bra:BRADO1063 or pmob:HG718_01310

2. Selenocystathionine L-homocysteine-lyase (deaminating), EC 4.4.1.8
   Selenocystathionine + H2O ⇌ Selenohomocysteine + NH3 + Pyruvate  (cytosol)
   Genes: btp:D805_0510 or caer:CSV91_00195

3. 5-methyltetrahydropteroyltri-L-glutamate:L-selenohomocysteine Se-methyltransferase, EC 2.1.1.13, 2.1.1.14
   5-Methyltetrahydropteroyltri-L-glutamate + Selenohomocysteine ⇌ Selenomethionine + Tetrahydropteroyltri-L-glutamate  (cytosol)
   Genes: ard:AXF14_09265 or daa:AKL17_2636 or bang:BBAG_0712

4. Selenomethionine:tRNAMet ligase (AMP-forming), EC 6.1.1.10
   ATP + 2 H+ + Selenomethionine + tRNA(Met) ⇌ Selenomethionyl-tRNA(Met) + PPi + AMP  (cytosol)
   Genes: sij:SCIP_1411

5. CHLREDRAFT_179884 aminotransferase-like protein [SP:A8JGE3_CHLRE], EC 4.4.1.16
   Selenocysteine + AH2 ⇌ Selenide + L-Alanine + A  (cytosol)
   Genes: cuj:CUL131002_1183c or bbf:BBB_0819 or rvi:RVIR1_05940

6. Hydrogen selenide:NADP+ oxidoreductase, EC 1.8.1.-, 1.8.1.9
   Selenite + 3 NADPH + 4 H+ ⇌ 3 H2O + 3 NADP + Selenide  (cytosol)
   Genes: tfa:BW733_11380 or bsca:BBSC_2564

7. methaneselenol:NADP+ oxidoreductase, EC 1.8.1.9
   Methylselenic acid + 2 NADPH + 3 H+ ⇌ Methaneselenol + 2 H2O + 2 NADP  (cytosol)
   Genes: tfa:BW733_11380 or bsca:BBSC_2564

Genes: fer:FNB15_04195, cdq:BOQ54_18705, aol:S58_11700, bra:BRADO1063, pmob:HG718_01310, btp:D805_0510, caer:CSV91_00195, ard:AXF14_09265, daa:AKL17_2636, bang:BBAG_0712, cuj:CUL131002_1183c, bbf:BBB_0819, rvi:RVIR1_05940, tfa:BW733_11380, bsca:BBSC_2564, sij:SCIP_1411

Subsystem: Selenocompound metabolism